AGORA2 Paenibacillus sp HW567: Lysine metabolism
Organism: Paenibacillus sp HW567
6 reactions and 5 genes.
Reactions are grouped by the subsystem they have in other AGORA2 strains.

1. N-acetyl-L,L-diaminopimelate deacetylase (DAPDA), EC 3.5.1.47
   H2O + N6-Acetyl-LL-2,6-diaminoheptanedioate ⇌ LL-2,6-Diaminoheptanedioate + Acetate  (cytoplasm)
   Genes: B212_RS0114080

2. diaminopimelate epimerase (DAPE), EC 5.1.1.7
   LL-2,6-Diaminoheptanedioate ⇌ meso-2,6-Diaminoheptanedioate  (cytoplasm)
   Genes: B212_RS0114005

3. diaminopimelate decarboxylase (DAPDC), EC 4.1.1.20
   meso-2,6-Diaminoheptanedioate + H+ → CO2 + L-lysine  (cytoplasm)
   Genes: B212_RS0107260

4. lysine decarboxylase (LYSDC), EC 4.1.1.18
   H+ + L-lysine → 1,5-Diaminopentane + CO2  (cytoplasm)
   Genes: B212_RS0114275

5. homocitrate synthase (HCITS), EC 2.3.3.14
   Acetyl-CoA + 2-Oxoglutarate + H2O → CoA + H+ + Homocitrate  (cytoplasm)
   Genes: B212_RS0102965

6. L-2-Amino-6-oxopimelate conversion to 2,3,4,5-Tetrahydrodipicolinate (spontaneous) (L2A6ODs)
   L-2-Amino-6-oxopimelate → H2O + H+ + 2,3,4,5-Tetrahydrodipicolinate  (cytoplasm)

Genes: B212_RS0114080, B212_RS0107260, B212_RS0114005, B212_RS0102965, B212_RS0114275